Tetrahydrobiopterin metabolism in Escherichia coli TW10722
Subsystem of AGORA2 Escherichia coli TW10722, a genome-scale metabolic model of Escherichia coli TW10722, version 2.01. It holds 3 reactions and 2 genes.

1. 6, 7-Dihydropteridine Reductase (DHPR), EC 1.5.1.34
   6,7-dihydrobiopterin + H+ + NADH => NAD+ + 5,6,7,8-tetrahydrobiopterin  (cytosol)
   Genes: TW10722_RS0124095
   MetaNetX MNXR97436

2. GTP Cyclohydrolase I (GTPCI), EC 3.5.4.16
   GTP + H2O => 7,8-dihydroneopterin 3-triphosphate(4-) + Formate + H+  (cytosol)
   Genes: 913090.3.326_1.peg
   Rhea 17476; KEGG R00424; MetaNetX MNXR100453

3. NADPH:6, 7-Dihydropteridine Oxidoreductase Ec:1.5.1.34 (r0398)
   6,7-dihydrobiopterin + H+ + NADPH => NADP+ + 5,6,7,8-tetrahydrobiopterin  (cytosol)
   Genes: TW10722_RS0124095
   MetaNetX MNXR105334